2775506928_genes (wtscott31/megasphaera-mjr8396c-gem): formaldehyde oxidation I
Organism: Megasphaera sp. MJR8396C
5 reactions and 2 genes.

reaction | equation | compartment | EC | gene rule | PMID
D-glucose-6-phosphate aldose-ketose-isomerase | D-glucose-6-phosphate <-> D-fructose-6-phosphate | cytosol | 5.3.1.9 | 2776382056 | -
beta-D-Glucose 6-phosphate ketol-isomerase | beta-D-Glucose 6-phosphate <-> D-fructose-6-phosphate | cytosol | 5.3.1.9 | 2776382056 | -
alpha-D-Glucose 6-phosphate ketol-isomerase | D-glucose-6-phosphate <-> beta-D-Glucose 6-phosphate | cytosol | 5.3.1.9 | 2776382056 | -
rxn11040 | NAD + 6-Phospho-D-gluconate -> CO2 + NADH + D-Ribulose5-phosphate | cytosol | 1.1.1.44 | 2776382231 | -
alpha-D-Glucose 6-phosphate ketol-isomerase | 6-O-phosphonato-alpha-D-glucopyranose <-> 6-O-phosphonato-beta-D-fructofuranose | cytosol | 5.3.1.9 | 2776382056 | -